Pathway: Glyoxylate and dicarboxylate metabolism - Acinetobacter sp. TGL-Y2
KEGG pathway acv00630
Organism: Acinetobacter sp. TGL-Y2 (Prokaryotes > Bacteria > other Gammaproteobacteria > Acinetobacter)
Derived from the reference map by orthology, which does not show that the pathway is active here.
Class: Metabolism > Carbohydrate metabolism

Glyoxylate cycle (module M00012, complete in this genome)
Step 1: Acetyl-CoA + Oxaloacetate <=> Citrate. Citrate + CoA <=> Acetyl-CoA + H2O + Oxaloacetate (R00351, EC 2.3.3.1, 2.3.3.5). Catalysed by citrate synthase: gltA (AMD27_04635); 2-methylcitrate synthase: AMD27_05655, AMD27_08930.
Step 2: Citrate <=> cis-Aconitate. Citrate <=> cis-Aconitate + H2O (R01325, EC 4.2.1.3). Catalysed by aconitate hydratase 2 / 2-methylisocitrate dehydratase: AMD27_09780; aconitate hydratase A / 2-methylisocitrate dehydratase: AMD27_02480.
Step 3: cis-Aconitate <=> Isocitrate. Isocitrate <=> cis-Aconitate + H2O (R01900, EC 4.2.1.3). Catalysed by aconitate hydratase 2 / 2-methylisocitrate dehydratase: AMD27_09780; aconitate hydratase A / 2-methylisocitrate dehydratase: AMD27_02480.
Step 4: Isocitrate => Glyoxylate. Isocitrate <=> Succinate + Glyoxylate (R00479, EC 4.1.3.1). Catalysed by isocitrate/methylisocitrate lyase: AMD27_11710.
Step 5: Acetyl-CoA + Glyoxylate <=> (S)-Malate. (S)-Malate + CoA <=> Acetyl-CoA + H2O + Glyoxylate (R00472, EC 2.3.3.9). Catalysed by malate synthase: AMD27_06730.
Step 6: (S)-Malate <=> Oxaloacetate. (S)-Malate + NAD+ <=> Oxaloacetate + NADH + H+ (R00342, EC 1.1.1.37). Catalysed by malate dehydrogenase: AMD27_13775.

Further reactions
- Acetyl-CoA => Acetoacetyl-CoA. 2 Acetyl-CoA <=> CoA + Acetoacetyl-CoA (R00238, EC 2.3.1.9). Catalysed by acetyl-CoA C-acetyltransferase: AMD27_03120, AMD27_07140, AMD27_10810, AMD27_12810.
- 2-Phosphoglycolate => Glycolate. 2-Phosphoglycolate + H2O <=> Glycolate + Orthophosphate (R01334, EC 3.1.3.18). Catalysed by phosphoglycolate phosphatase: AMD27_01170, AMD27_03470.
- Hydrogen peroxide => Oxygen. 2 Hydrogen peroxide <=> Oxygen + 2 H2O (R00009, EC 1.11.1.6). Catalysed by catalase: AMD27_01940, katE (AMD27_07705), AMD27_15575.
- Glycine => L-Serine. 5,10-Methylenetetrahydrofolate + Glycine + H2O <=> Tetrahydrofolate + L-Serine (R00945, EC 2.1.2.1). Catalysed by glycine hydroxymethyltransferase: glyA (AMD27_10665).
- Hydroxypyruvate => D-Glycerate. D-Glycerate + NAD+ <=> Hydroxypyruvate + NADH + H+ (R01388, EC 1.1.1.81). Catalysed by glyoxylate/hydroxypyruvate/2-ketogluconate reductase: AMD27_10045.
- Hydroxypyruvate => D-Glycerate. D-Glycerate + NADP+ <=> Hydroxypyruvate + NADPH + H+ (R01392, EC 1.1.1.79, 1.1.1.81). Catalysed by glyoxylate/hydroxypyruvate/2-ketogluconate reductase: AMD27_10045.
- Glycine => Ammonia. Glycine + Tetrahydrofolate + NAD+ <=> 5,10-Methylenetetrahydrofolate + Ammonia + CO2 + NADH + H+ (R01221, EC 1.4.1.27). Catalysed by dihydrolipoyl dehydrogenase: AMD27_04670, AMD27_13710; glycine cleavage system H protein: AMD27_08050.
- Glycolate <=> Glyoxylate. Glycolate + NADP+ <=> Glyoxylate + NADPH + H+ (R00465, EC 1.1.1.79). Catalysed by glyoxylate/hydroxypyruvate/2-ketogluconate reductase: AMD27_10045.
- L-Glutamate => L-Glutamine. ATP + L-Glutamate + Ammonia <=> ADP + Orthophosphate + L-Glutamine (R00253, EC 6.3.1.2). Catalysed by glutamine synthetase: glnA (AMD27_11255).
- Hydroxypyruvate <=> 2-Hydroxy-3-oxopropanoate (R01394, EC 5.3.1.22). Catalysed by hydroxypyruvate isomerase: AMD27_02595.
- D-Glycerate => 2-Phospho-D-glycerate. D-Glycerate + ATP <=> 2-Phospho-D-glycerate + ADP (R08572, EC 2.7.1.165). Catalysed by glycerate 2-kinase: AMD27_02170.
- Acetate => Acetyl-CoA. ATP + Acetate + CoA <=> AMP + Diphosphate + Acetyl-CoA (R00235, EC 6.2.1.1). Catalysed by acetyl-CoA synthetase: AMD27_09440, AMD27_15195.
- N-Formylderivatives => Formate. 10-Formyltetrahydrofolate + H2O <=> Formate + Tetrahydrofolate (R00944, EC 3.5.1.10). Catalysed by formyltetrahydrofolate deformylase: AMD27_02225.

Modules complete in this genome
- Glyoxylate cycle (M00012)
